Benzoate degradation in Escherichia coli KTE205
Subsystem of AGORA2 Escherichia coli KTE205, a genome-scale metabolic model of Escherichia coli KTE205, version 2.01. It holds 3 reactions and 2 genes.

- CoA + 3-Oxoadipyl-CoA → Acetyl-CoA + Succinyl-CoA in the cytosol. 3-oxoadipyl-CoA thiolase (EC 2.3.1.174), no gene assigned.
- cis-1,2-dihydroxycyclohexa-3,5-diene-1-carboxylate + NAD+ → Catechol + CO2 + H+ + NADH in the cytosol. 1,2-dihydrodihydroxybenzoate dehydrogenase (EC 1.3.1.25), encoded by WP_000347657.1.
- Benzoylformate + H+ ⇌ Benzaldehyde + CO2 in the cytosol. benzoylformate carboxy-lyase, encoded by A15K_RS0125480.

Genes: WP_000347657.1, A15K_RS0125480